A KEGG organism pathway
Organism: Rhodococcus sp. JVH1 (Prokaryotes > Bacteria > Actinomycetota > Rhodococcus)
Genes are placed on KEGG's reference pathway by orthology. The organism may not use every step.
Only part of this genome's gene assignments is listed here.

## Reaction sequence 1
Step 1: D-Fructose 6-phosphate => D-Glucosamine 6-phosphate. L-Glutamine + D-Fructose 6-phosphate <=> L-Glutamate + D-Glucosamine 6-phosphate (R00768, EC 2.6.1.16). Catalysed by glutamine---fructose-6-phosphate transaminase (isomerizing): glmS (JVH1_05445).
Step 2: D-Glucosamine 6-phosphate => alpha-D-Glucosamine 1-phosphate. alpha-D-Glucosamine 1-phosphate <=> D-Glucosamine 6-phosphate (R02060, EC 5.4.2.10). Catalysed by phosphoglucosamine mutase: glmM (JVH1_05465).
Step 3: alpha-D-Glucosamine 1-phosphate => N-Acetyl-alpha-D-glucosamine 1-phosphate. Acetyl-CoA + alpha-D-Glucosamine 1-phosphate <=> CoA + N-Acetyl-alpha-D-glucosamine 1-phosphate (R05332, EC 2.3.1.157). Catalysed by bifunctional UDP-N-acetylglucosamine pyrophosphorylase / glucosamine-1-phosphate N-acetyltransferase: glmU (JVH1_07755).
Step 4: N-Acetyl-alpha-D-glucosamine 1-phosphate => UDP-N-acetyl-alpha-D-glucosamine. UTP + N-Acetyl-alpha-D-glucosamine 1-phosphate <=> Diphosphate + UDP-N-acetyl-alpha-D-glucosamine (R00416, EC 2.7.7.23). Catalysed by bifunctional UDP-N-acetylglucosamine pyrophosphorylase / glucosamine-1-phosphate N-acetyltransferase: glmU.
Step 5: UDP-N-acetyl-alpha-D-glucosamine => UDP-N-acetyl-3-(1-carboxyvinyl)-D-glucosamine. Phosphoenolpyruvate + UDP-N-acetyl-alpha-D-glucosamine <=> UDP-N-acetyl-3-(1-carboxyvinyl)-D-glucosamine + Orthophosphate (R00660, EC 2.5.1.7). Catalysed by UDP-N-acetylglucosamine 1-carboxyvinyltransferase: murA (JVH1_30010).
Step 6: UDP-N-acetyl-3-(1-carboxyvinyl)-D-glucosamine => UDP-N-acetylmuramate. UDP-N-acetylmuramate + NAD+ <=> UDP-N-acetyl-3-(1-carboxyvinyl)-D-glucosamine + NADH + H+ (R03191, EC 1.3.1.98). Catalysed by UDP-N-acetylmuramate dehydrogenase: JVH1_26840. Alternatively: UDP-N-acetylmuramate + NADP+ <=> UDP-N-acetyl-3-(1-carboxyvinyl)-D-glucosamine + NADPH + H+ (R03192, EC 1.3.1.98). Catalysed by UDP-N-acetylmuramate dehydrogenase: JVH1_26840.

## Reaction sequence 2
Step 1: alpha-D-Glucose => alpha-D-Glucose 6-phosphate. ATP + alpha-D-Glucose <=> ADP + alpha-D-Glucose 6-phosphate (R01786, EC 2.7.1.2). Catalysed by glucokinase: JVH1_10380, JVH1_32145. Alternatively: Polyphosphate + alpha-D-Glucose <=> Polyphosphate + alpha-D-Glucose 6-phosphate (R02189, EC 2.7.1.63). Catalysed by polyphosphate glucokinase: ppgK (JVH1_01865).
Step 2: alpha-D-Glucose 6-phosphate => D-Glucose 1-phosphate. D-Glucose 1-phosphate <=> alpha-D-Glucose 6-phosphate (R00959, EC 5.4.2.2). Catalysed by phosphoglucomutase: pgm (JVH1_04225).
Step 3: D-Glucose 1-phosphate => UDP-glucose. UTP + D-Glucose 1-phosphate <=> Diphosphate + UDP-glucose (R00289, EC 2.7.7.9). Catalysed by UTP--glucose-1-phosphate uridylyltransferase: JVH1_08160.

## Reaction sequence 3 (genes listed for only part of it)
Step 1: D-Glucose 1-phosphate => dTDP-glucose. dTTP + D-Glucose 1-phosphate <=> Diphosphate + dTDP-glucose (R02328, EC 2.7.7.24). Catalysed by glucose-1-phosphate thymidylyltransferase: rfbA (JVH1_09160), rfbA (JVH1_15975).
Step 2: dTDP-glucose => dTDP-4-oxo-6-deoxy-D-glucose. dTDP-glucose <=> dTDP-4-oxo-6-deoxy-D-glucose + H2O (R06513, EC 4.2.1.46). Catalysed by dTDP-glucose 4,6-dehydratase: rfbB (JVH1_09170), rfbB (JVH1_15970).
Step 3: dTDP-4-oxo-6-deoxy-D-glucose => dTDP-4-dehydro-beta-L-rhamnose. Reaction R06514.
Step 4: dTDP-4-dehydro-beta-L-rhamnose => dTDP-L-rhamnose. dTDP-L-rhamnose + NADP+ <=> dTDP-4-dehydro-beta-L-rhamnose + NADPH + H+ (R02777, EC 1.1.1.133). Catalysed by dTDP-4-dehydrorhamnose reductase: rfbD (JVH1_04780).

## Reaction sequence 4
Step 1: alpha-D-Galactose => alpha-D-Galactose 1-phosphate. ATP + alpha-D-Galactose <=> ADP + alpha-D-Galactose 1-phosphate (R01092, EC 2.7.1.6). Catalysed by galactokinase: galK (JVH1_08950).
Step 2: alpha-D-Galactose 1-phosphate => UDP-alpha-D-galactose. UDP-glucose + alpha-D-Galactose 1-phosphate <=> D-Glucose 1-phosphate + UDP-alpha-D-galactose (R00955, EC 2.7.7.12). Catalysed by UDPglucose--hexose-1-phosphate uridylyltransferase: galT (JVH1_08945).

## Reaction sequence 5 (genes listed for only part of it)
Step 1: D-Fructose 6-phosphate <=> D-Mannose 6-phosphate. D-Mannose 6-phosphate <=> D-Fructose 6-phosphate (R00772, EC 5.3.1.8). Catalysed by mannose-6-phosphate isomerase: manA (JVH1_04715).
Step 2: D-Mannose 6-phosphate <=> D-Mannose 1-phosphate (R01818, EC 5.4.2.8). Catalysed by phosphomannomutase: JVH1_04725, JVH1_05040.
Step 3: D-Mannose 1-phosphate => GDP-mannose. Reaction R00885.

## Further reactions
  Sedoheptulose 7-phosphate <=> D-glycero-beta-D-manno-Heptose 7-phosphate (R05645, EC 5.3.1.28). Catalysed by D-sedoheptulose 7-phosphate isomerase: JVH1_13145.
  D-Glucose 1-phosphate => CDP-glucose. CTP + D-Glucose 1-phosphate <=> Diphosphate + CDP-glucose (R00956, EC 2.7.7.33). Catalysed by glucose-1-phosphate cytidylyltransferase: JVH1_07645.
  Sedoheptulose 7-phosphate <=> D-glycero-alpha-D-manno-Heptose 7-phosphate (R09769, EC 5.3.1.28). Catalysed by D-sedoheptulose 7-phosphate isomerase: JVH1_13145.
  UDP-glucose => UDP-glucuronate. UDP-glucose + H2O + 2 NAD+ <=> UDP-glucuronate + 2 NADH + 2 H+ (R00286, EC 1.1.1.22). Catalysed by UDPglucose 6-dehydrogenase: JVH1_09120.
  UDP-glucose <=> UDP-alpha-D-galactose (R00291, EC 5.1.3.2). Catalysed by UDP-glucose 4-epimerase: galE (JVH1_01940), JVH1_26990.
  D-Glucose 1-phosphate => ADP-glucose. ATP + D-Glucose 1-phosphate <=> Diphosphate + ADP-glucose (R00948, EC 2.7.7.27). Catalysed by glucose-1-phosphate adenylyltransferase: glgC (JVH1_06455).
  dTDP-6-deoxy-beta-L-talose <=> dTDP-L-rhamnose (R10279, EC 5.1.3.25). Catalysed by dTDP-L-rhamnose 4-epimerase: JVH1_15165.
  alpha-D-Glucose 6-phosphate <=> D-Fructose 6-phosphate (R13199, EC 5.3.1.9). Catalysed by glucose-6-phosphate isomerase: pgi (JVH1_02625), pgi (JVH1_08495).
  D-Fructose => D-Fructose 6-phosphate. ATP + D-Fructose <=> ADP + D-Fructose 6-phosphate (R00760, EC 2.7.1.4). Catalysed by fructokinase: JVH1_22860.

This pathway is Biosynthesis of nucleotide sugars - Rhodococcus sp. JVH1.
KEGG pathway rhoj01250
Class: Pathway map

## Modules complete in this genome
  UDP-Glc biosynthesis, Glc => UDP-Glc (M00549)
  UDP-Gal biosynthesis, Gal => UDP-Gal (M00554)
  dTDP-L-Rha biosynthesis, Glc-1P => dTDP-L-Rha (M00793)
  UDP-GlcNAc biosynthesis, prokaryotes, Fru-6P => UDP-GlcNAc (M00909)
  UDP-MurNAc biosynthesis, Fru-6P => UDP-MurNAc (M00995)
  UDP-Galf biosynthesis, UDP-Glc => UDP-Galf (M01004)
  GDP-Man biosynthesis, Fru-6P => GDP-Man (M01000)
